A KEGG organism pathway
Organism: Staphylococcus aureus subsp. aureus 55/2053 (Prokaryotes > Bacteria > Bacilli > Staphylococcus)
Genes are placed on KEGG's reference pathway by orthology. The organism may not use every step.

## Reaction sequence 1
(1) alpha-D-Glucose => alpha-D-Glucose 6-phosphate. ATP + alpha-D-Glucose <=> ADP + alpha-D-Glucose 6-phosphate (R01786, EC 2.7.1.2). Catalysed by glucokinase: SAAG_01461.
(2) alpha-D-Glucose 6-phosphate <=> D-Glucose 1-phosphate. D-Glucose 1-phosphate <=> alpha-D-Glucose 6-phosphate (R00959, EC 5.4.2.2). Catalysed by phosphoglucomutase: SAAG_00314.
(3) D-Glucose 1-phosphate <=> UDP-glucose. UTP + D-Glucose 1-phosphate <=> Diphosphate + UDP-glucose (R00289, EC 2.7.7.9). Catalysed by UTP--glucose-1-phosphate uridylyltransferase: SAAG_00317.

## Reaction sequence 2 (genes listed for only part of it)
(1) D-Fructose 6-phosphate => D-Glucosamine 6-phosphate. L-Glutamine + D-Fructose 6-phosphate <=> L-Glutamate + D-Glucosamine 6-phosphate (R00768, EC 2.6.1.16). Catalysed by glutamine---fructose-6-phosphate transaminase (isomerizing): SAAG_02367.
(2) D-Glucosamine 6-phosphate <=> alpha-D-Glucosamine 1-phosphate. alpha-D-Glucosamine 1-phosphate <=> D-Glucosamine 6-phosphate (R02060, EC 5.4.2.10). Catalysed by phosphoglucosamine mutase: SAAG_02375.
(3) alpha-D-Glucosamine 1-phosphate => N-Acetyl-alpha-D-glucosamine 1-phosphate. Reaction R05332. No gene is listed for this step.
(4) N-Acetyl-alpha-D-glucosamine 1-phosphate => UDP-N-acetyl-alpha-D-glucosamine. Reaction R00416. No gene is listed for this step.
(5) UDP-N-acetyl-alpha-D-glucosamine => UDP-N-acetyl-3-(1-carboxyvinyl)-D-glucosamine. Phosphoenolpyruvate + UDP-N-acetyl-alpha-D-glucosamine <=> UDP-N-acetyl-3-(1-carboxyvinyl)-D-glucosamine + Orthophosphate (R00660, EC 2.5.1.7). Catalysed by UDP-N-acetylglucosamine 1-carboxyvinyltransferase: SAAG_02313, SAAG_02338.
(6) UDP-N-acetyl-3-(1-carboxyvinyl)-D-glucosamine => UDP-N-acetylmuramate. UDP-N-acetylmuramate + NAD+ <=> UDP-N-acetyl-3-(1-carboxyvinyl)-D-glucosamine + NADH + H+ (R03191, EC 1.3.1.98). Catalysed by UDP-N-acetylmuramate dehydrogenase: SAAG_01162. Alternatively: UDP-N-acetylmuramate + NADP+ <=> UDP-N-acetyl-3-(1-carboxyvinyl)-D-glucosamine + NADPH + H+ (R03192, EC 1.3.1.98). Catalysed by UDP-N-acetylmuramate dehydrogenase: SAAG_01162.

## Further reactions
* D-Fructose 6-phosphate <=> D-Mannose 6-phosphate. D-Mannose 6-phosphate <=> D-Fructose 6-phosphate (R00772, EC 5.3.1.8). Catalysed by mannose-6-phosphate isomerase: SAAG_00464, SAAG_02357.
* UDP-glucose <=> UDP-alpha-D-galactose (R00291, EC 5.1.3.2). Catalysed by UDP-glucose 4-epimerase: SAAG_00611.
* D-Glucosamine 6-phosphate => D-Fructose 6-phosphate. D-Glucosamine 6-phosphate + H2O <=> D-Fructose 6-phosphate + Ammonia (R00765, EC 3.5.99.6). Catalysed by glucosamine-6-phosphate deaminase: SAAG_00990.
* UDP-N-acetyl-alpha-D-glucosamine <=> UDP-N-acetyl-D-mannosamine (R00420, EC 5.1.3.14). Catalysed by UDP-N-acetylglucosamine 2-epimerase (non-hydrolysing): SAAG_00647, SAAG_02324.
* N-Acetyl-D-mannosamine 6-phosphate <=> N-Acetyl-D-glucosamine 6-phosphate. N-Acetyl-D-glucosamine 6-phosphate <=> N-Acetyl-D-mannosamine 6-phosphate (R02087, EC 5.1.3.9). Catalysed by N-acylglucosamine-6-phosphate 2-epimerase: SAAG_00806.
* N-Acetyl-D-glucosamine 6-phosphate => D-Glucosamine 6-phosphate. N-Acetyl-D-glucosamine 6-phosphate + H2O <=> D-Glucosamine 6-phosphate + Acetate (R02059, EC 3.5.1.25). Catalysed by N-acetylglucosamine-6-phosphate deacetylase: SAAG_01124.
* N-Acetyl-D-glucosamine => N-Acetyl-D-glucosamine 6-phosphate. Protein N(pi)-phospho-L-histidine + N-Acetyl-D-glucosamine <=> Protein histidine + N-Acetyl-D-glucosamine 6-phosphate (R05199, EC 2.7.1.193). Catalysed by sugar PTS system EIIA component: SAAG_02030; N-acetylglucosamine PTS system EIICBA or EIICB component: SAAG_01628.
* N-Acetylmuramic acid 6-phosphate <=> N-Acetyl-D-glucosamine 6-phosphate. (R)-Lactate + N-Acetyl-D-glucosamine 6-phosphate <=> N-Acetylmuramic acid 6-phosphate + H2O (R08555, EC 4.2.1.126). Catalysed by N-acetylmuramic acid 6-phosphate etherase: SAAG_00673.
* N-Acetylmuramate => N-Acetylmuramic acid 6-phosphate. N-Acetylmuramate + Protein N(pi)-phospho-L-histidine <=> N-Acetylmuramic acid 6-phosphate + Protein histidine (R08559, EC 2.7.1.192). Catalysed by sugar PTS system EIIA component: SAAG_02030.
* alpha-D-Glucose 6-phosphate <=> beta-D-Fructose 6-phosphate (R02740, EC 5.3.1.9). Catalysed by glucose-6-phosphate isomerase: SAAG_01315.
* alpha-D-Glucose 6-phosphate <=> D-Fructose 6-phosphate (R13199, EC 5.3.1.9). Catalysed by glucose-6-phosphate isomerase: SAAG_01315.
* D-Fructose => D-Fructose 6-phosphate. ATP + D-Fructose <=> ADP + D-Fructose 6-phosphate (R00760, EC 2.7.1.4). Catalysed by fructokinase: SAAG_02539.
* D-Glucose => alpha-D-Glucose 6-phosphate. Protein N(pi)-phospho-L-histidine + D-Glucose <=> Protein histidine + alpha-D-Glucose 6-phosphate (R02738, EC 2.7.1.199). Catalysed by sugar PTS system EIIA component: SAAG_02030; maltose/glucose PTS system EIICB component: SAAG_00722; glucose PTS system EIICBA or EIICB component: SAAG_00359, SAAG_00671.

## Compounds on the reference map, across all species
UDP-glucose; D-Glucose; UDP-N-acetyl-alpha-D-glucosamine; UDP-alpha-D-galactose; D-Fructose 6-phosphate; D-Fructose; GDP-mannose; D-Glucose 1-phosphate; N-Acetyl-D-glucosamine; D-Mannose; UDP-glucuronate; D-Xylose; UDP-D-xylose; D-Glucuronate; UDP-N-acetyl-D-galactosamine; D-Arabinose; L-Arabinose; alpha-D-Glucose; D-Mannose 6-phosphate; GDP-L-fucose; D-Glucosamine; D-Galacturonate; D-Glucosamine 6-phosphate; N-Acetyl-D-glucosamine 6-phosphate; GDP-glucose; alpha-D-Galactose 1-phosphate; Chitin; ADP-glucose; CDP-glucose; UDP-D-galacturonate; D-Mannose 1-phosphate; N-Acetyl-D-mannosamine; alpha-D-Glucose 6-phosphate; Pectin; Chitosan; dTDP-glucose; UDP-L-arabinose; GDP-D-mannuronate; alpha-D-Galactose; L-Fucose; UDP-N-acetylmuramate; N-Acetyl-D-galactosamine; UDP-N-acetyl-D-mannosamine; UDP-apiose; Chitobiose; D-Galactosamine; GDP-L-galactose; 1,4-beta-D-Xylan; Arabinan; N-Acetylmuramate; L-Fucose 1-phosphate; UDP-alpha-D-galactofuranose; alpha-D-Xylose 1-phosphate; beta-L-Arabinose 1-phosphate; 1-Phospho-alpha-D-galacturonate; N-Acetyl-D-mannosamine 6-phosphate; N-Acetyl-alpha-D-glucosamine 1-phosphate; UDP-N-acetyl-3-(1-carboxyvinyl)-D-glucosamine; D-Glucuronate 1-phosphate; D-Glucosaminide; alpha-D-Glucosamine 1-phosphate; N-Acetyl-D-galactosamine 6-phosphate; D-Galactosamine 6-phosphate; UDP-6-sulfoquinovose; GDP-L-gulose; alpha-D-Arabinopyranose 1-phosphate; N-Acetylmuramic acid 6-phosphate; GDP-D-arabinopyranose; N-Acetyl-alpha-D-galactosamine 1-phosphate; UDP-L-arabinofuranose; 1,6-Anhydro-N-acetyl-beta-muramate; N-Acetylmuramic acid alpha-1-phosphate; alpha-D-Galactosamine 1-phosphate

This pathway is Amino sugar and nucleotide sugar metabolism - Staphylococcus aureus subsp. aureus 55/2053.
KEGG pathway saua00520
Class: Metabolism > Glycan biosynthesis and metabolism

## Modules complete in this genome
* UDP-Glc biosynthesis, Glc => UDP-Glc (M00549)

## Related pathways
* Glycolysis / Gluconeogenesis; Pentose and glucuronate interconversions; Fructose and mannose metabolism; Galactose metabolism; Ascorbate and aldarate metabolism; Starch and sucrose metabolism; Streptomycin biosynthesis; Biosynthesis of various nucleotide sugars; Peptidoglycan biosynthesis
